A KEGG organism pathway
Organism: Klebsiella aerogenes EA1509E (Prokaryotes > Bacteria > Enterobacteria > Klebsiella)
Derived from the reference map by orthology, which does not show that the pathway is active here.

[Genes]
  CCG33029: DNA-directed RNA polymerase alpha subunit (EC 2.7.7.6) [K03040; EC 2.7.7.6]
  CCG32373: DNA-directed RNA polymerase beta subunit (EC 2.7.7.6) [K03043; EC 2.7.7.6]
  CCG32372: DNA-directed RNA polymerase beta' subunit (EC 2.7.7.6) [K03046; EC 2.7.7.6]
  CCG32713: DNA-directed RNA polymerase omega subunit (EC 2.7.7.6) [K03060; EC 2.7.7.6]

This pathway is RNA polymerase - Klebsiella aerogenes EA1509E.
KEGG pathway ear03020
Class: Genetic Information Processing > Transcription
